Organism: Rattus norvegicus
Category: Metabolic

Description:
A triglyceride (TG, triacylglycerol, TAG, or triacylglyceride) is an ester derived from glycerol and three fatty acids. Triglycerides are the main constituents of body fat in humans and other animals, as well as vegetable fat. They are also present in the blood to enable the bidirectional transference of adipose fat and blood glucose from the liver, and are a major component of human skin oils (Wikipedia). De novo biosynthesis of triglycerides is also known as the phosphatidic acid pathway, and it is mainly associated with the liver and adipose tissue. All membrane-localized enzymes are coloured dark green in the image. First, dihydroxyacetone phosphate (or glycerone phosphate) from glycolysis is used by the cytosolic enzyme glycerol-3-phosphate dehydrogenase [NAD(+)] to synthesize sn-glycerol 3-phosphate. Second, the mitochondrial outer membrane enzyme glycerol-3-phosphate acyltransferase esterifies an acyl-group to the sn-1 position of sn-glycerol 3-phosphate to form 1-acyl-sn-glycerol 3-phosphate (lysophosphatidic acid or LPA). The next three steps are localized to the endoplasmic reticulum membrane. The enzyme 1-acyl-sn-glycerol-3-phosphate acyltransferase converts LPA into phosphatidic acid (1,2-diacyl-sn-glycerol 3-phosphate) by esterifying an acyl-group to the sn-2 position of the glycerol backbone. Next, magnesium-dependent phosphatidate phosphatase catalyzes the conversion of phosphatidic acid into diacylglycerol. Last, the enzyme diacylglycerol O-acyltransferase synthesizes triacylglycerol from diacylglycerol and a fatty acyl-CoA.

Proteins:
Glycerol-3-phosphate dehydrogenase [NAD(+)] (Gpd1l, D3ZAP9); Glycerol-3-phosphate acyltransferase 2, mitochondrial (Gpat2, D3ZI76); 1-acylglycerol-3-phosphate O-acyltransferase 1; Lipin 2; Diacylglycerol O-acyltransferase 1 (Dgat1, Q9ERM3)

Metabolites:
Anteisoheptadecanoyl-CoA; Anteisopentacosanoyl-CoA; Coenzyme A; DG(19:0/a-25:0/0:0); Dihydroxyacetone phosphate; Glycerol 3-phosphate; Hydrogen Ion; LPA(19:0/0:0); NAD; NADH; Nonadecanoyl-CoA; PA(19:0/a-25:0); Phosphate; TG(19:0/a-25:0/a-17:0); Water

Steps:
1. NADH + Dihydroxyacetone phosphate + Hydrogen Ion => NAD + Glycerol 3-phosphate; enzyme: Glycerol-3-phosphate dehydrogenase [NAD(+)], cytoplasmic (Gpd1l)
2. Nonadecanoyl-CoA + Glycerol 3-phosphate => Coenzyme A + LPA(19:0/0:0); enzyme: Glycerol-3-phosphate acyltransferase 2, mitochondrial (Gpat2)
3. Transport: LPA(19:0/0:0) [Mitochondrial Outer Membrane] => LPA(19:0/0:0) [Endoplasmic Reticulum Membrane]
4. Anteisopentacosanoyl-CoA + LPA(19:0/0:0) => Coenzyme A + PA(19:0/a-25:0); enzyme: 1-acylglycerol-3-phosphate O-acyltransferase 1
5. Water + PA(19:0/a-25:0) => DG(19:0/a-25:0/0:0) + Phosphate; enzyme: Lipin 2
6. DG(19:0/a-25:0/0:0) + Anteisoheptadecanoyl-CoA => Coenzyme A + TG(19:0/a-25:0/a-17:0); enzyme: Diacylglycerol O-acyltransferase (Dgat1)

Linked pathways:
Glycolysis via Dihydroxyacetone phosphate

Pathway: De Novo Triacylglycerol Biosynthesis TG(19:0/a-25:0/a-17:0) (SMP0105299, PW106340)